Base excision repair - Rhodococcus sp. RDE2
KEGG pathway rhrd03410
Organism: Rhodococcus sp. RDE2 (Prokaryotes > Bacteria > Actinomycetota > Rhodococcus)
Derived from the reference map by orthology, which does not show that the pathway is active here.
Only part of this genome's gene assignments is listed here.
Class: Genetic Information Processing > Replication and repair

[Genes]
  RDE2_38480: putative exodeoxyribonuclease III protein XthA [K01142; EC 3.1.11.2]
  tag (RDE2_13420): DNA-3-methyladenine glycosylase I [K01246; EC 3.2.2.20]
  RDE2_46690: DNA-3-methyladenine glycosylase II [K01247; EC 3.2.2.21]
  ligA (RDE2_31940): DNA ligase (NAD+) [K01972; EC 6.5.1.2]
  RDE2_28160: DNA polymerase I [K02335; EC 2.7.7.7]
  RDE2_04530: A/G-specific adenine glycosylase [K03575; EC 3.2.2.31]
  ung1 (RDE2_18810): uracil-DNA glycosylase [K03648; EC 3.2.2.27]
  RDE2_27540: DNA-3-methyladenine glycosylase [K03652; EC 3.2.2.21]
  nth (RDE2_03840): endonuclease III [K10773; EC 3.2.2.-, 4.2.99.18]
